Lactobacillus johnsonii strain UMNLJ54 (Tjmoutinho/Lactobacillus): Tyrosine metabolism
Organism: Lactobacillus johnsonii
4 reactions and 3 genes.
The model file names no subsystems; reactions are grouped by the subsystem or pathway that their identifiers have in BiGG, VMH, KEGG or MetaCyc, so a group may be only a fragment of its pathway.

1. L-tyrosine carboxy-lyase (tyramine-forming), EC 4.1.1.25, 4.1.1.28
   H+ + L-Tyrosine => CO2 + Tyramine  (cytosol)
   Genes: 33959_._338_._peg_._1461

2. 3,4-Dihydroxy-L-phenylalanine carboxy-lyase, EC 4.1.1.25, 4.1.1.28
   H+ + L-Dopa <=> CO2 + Dopamine  (cytosol)
   Genes: 33959_._338_._peg_._1461

3. 4-Hydroxyphenylpyruvate:oxygen oxidoreductase (decarboxylating), EC 1.2.3.13
   O2 + 2 p-hydroxyphenylpyruvate <=> 2 CO2 + 2 4-Hydroxyphenylacetate  (cytosol)
   Genes: 33959_._338_._peg_._121

4. 3,4-Dihydroxyphenylethyleneglycol:NAD+ oxidoreductase, EC 1.1.1.1
   NAD + 3,4-Dihydroxyphenylethyleneglycol <=> NADH + H+ + 3,4-Dihydroxymandelaldehyde  (cytosol)
   Genes: 33959_._338_._peg_._726

Genes: 33959_._338_._peg_._1461, 33959_._338_._peg_._121, 33959_._338_._peg_._726